One subsystem of Lactobacillus paracasei subsp. paracasei Lpp223 (Tjmoutinho/Lactobacillus), a genome-scale metabolic model of Lacticaseibacillus paracasei subsp. paracasei Lpp223: 11 reactions and 14 genes.
The model file names no subsystems; reactions are grouped by the subsystem or pathway that their identifiers have in BiGG, VMH, KEGG or MetaCyc, so a group may be only a fragment of its pathway.

1. N-Acetyl-D-glucosamine 1-phosphate 1,6-phosphomutase, EC 5.4.2.3
   N-Acetyl-D-glucosamine 6-phosphate <=> N-Acetyl-D-glucosamine1-phosphate  (cytosol)
   Genes: 1256224_._3_._peg_._1973 or 1256224_._3_._peg_._2516

2. UTP:N-acetyl-alpha-D-glucosamine-1-phosphate uridylyltransferase, EC 2.7.7.23
   UTP + N-Acetyl-D-glucosamine1-phosphate <=> PPi + UDP-N-acetylglucosamine  (cytosol)
   Genes: (1256224_._3_._peg_._362 and 1256224_._3_._peg_._362) or 1256224_._3_._peg_._2577

3. UDP-N-acetyl-D-glucosamine 4-epimerase, EC 5.1.3.2, 5.1.3.7
   UDP-N-acetylglucosamine <=> UDP-N-acetyl-D-galactosamine  (cytosol)
   Genes: 1256224_._3_._peg_._2400 or 1256224_._3_._peg_._2555

4. Phosphoenolpyruvate:UDP-N-acetyl-D-glucosamine 1-carboxyvinyl-transferase, EC 2.5.1.7
   UDP-N-acetylglucosamine + Phosphoenolpyruvate <=> Phosphate + UDP-N-acetylglucosamine enolpyruvate  (cytosol)
   Genes: 1256224_._3_._peg_._377

5. UDP-N-acetylmuramate:NADP+ oxidoreductase, EC 1.1.1.158, 1.3.1.98
   NADP + UDP-MurNAc <=> NADPH + H+ + UDP-N-acetylglucosamine enolpyruvate  (cytosol)
   Genes: 1256224_._3_._peg_._1916

6. UDP-N-acetyl-D-glucosamine 2-epimerase, EC 5.1.3.14
   UDP-N-acetylglucosamine => UDP-N-acetyl-D-mannosamine  (cytosol)

7. N-Acetyl-D-glucosamine-6-phosphate amidohydrolase, EC 3.5.1.25
   H2O + N-Acetyl-D-glucosamine 6-phosphate <=> Acetate + D-Glucosamine phosphate  (cytosol)
   Genes: 1256224_._3_._peg_._2499 or 1256224_._3_._peg_._86

8. D-glucosamine-6-phosphate aminohydrolase (ketol isomerizing), EC 3.5.99.6
   H2O + D-Glucosamine phosphate => NH3 + D-fructose-6-phosphate  (cytosol)
   Genes: 1256224_._3_._peg_._611

9. D-Glucosamine 1-phosphate 1,6-phosphomutase, EC 5.4.2.10
   D-Glucosamine1-phosphate <=> D-Glucosamine phosphate  (cytosol)
   Genes: 1256224_._3_._peg_._1900 or 1256224_._3_._peg_._2154

10. Acetyl-CoA:D-glucosamine-1-phosphate N-acetyltransferase, EC 2.3.1.157
   Acetyl-CoA + D-Glucosamine1-phosphate => CoA + H+ + N-Acetyl-D-glucosamine1-phosphate  (cytosol)
   Genes: 1256224_._3_._peg_._362 and 1256224_._3_._peg_._362

11. ATP:D-galacturonate 1-phosphotransferase, EC 2.7.1.44
   ATP + D-Galacturonate <=> ADP + H+ + D-Galacturonate 1-phosphate  (cytosol)
   Genes: 1256224_._3_._peg_._1598

Subsystem: Amino sugar and nucleotide sugar metabolism